One subsystem of Escherichia coli str. K-12 substr. MG1655 (csbl/Jenior_RIPTiDe_2020), a genome-scale metabolic model of Escherichia coli str. K-12 substr. MG1655: 4 reactions and 3 genes.

reaction | equation | compartment | EC | gene rule | PMID
Glycolaldehyde dehydrogenase | Glycolaldehyde + H2O + NAD+ => Glycolate + 2 H+ + NADH | cytosol | 1.2.1.21 | aldA | -
Methylenetetrahydrofolate dehydrogenase (NADP) | 5,10-Methylenetetrahydrofolate + NADP+ => 5,10-Methenyltetrahydrofolate + NADPH | cytosol | 1.5.1.5 | folD | -
Methenyltetrahydrofolate cyclohydrolase | H2O + 5,10-Methenyltetrahydrofolate => 10-Formyltetrahydrofolate + H+ | cytosol | 3.5.4.9 | folD | -
5,10-methylenetetrahydrofolate reductase (NADH) | 2 H+ + 5,10-Methylenetetrahydrofolate + NADH => 5-Methyltetrahydrofolate + NAD+ | cytosol | 1.5.1.20 | metF | -

Genes: aldA, folD, metF

Subsystem: Folate Metabolism